2702.461 (emmamglass/bacterialvaginosis_interactions): Streptomycin biosynthesis
Organism: Gardnerella vaginalis
3 reactions and 3 genes.
The model file names no subsystems; reactions are grouped by the subsystem or pathway that their identifiers have in BiGG, VMH, KEGG or MetaCyc, so a group may be only a fragment of its pathway.
Gene identifiers with a prefix, such as gva:HMPREF0424_1177, appear to be sequence matches in KEGG and can belong to other species.

reaction | equation | compartment | EC | gene rule | PMID
rxn33182_c: Dtdp-Glucose 4,6-Dehydratase | dTDPglucose → dTDP-4-oxo-6-deoxy-D-glucose + H2O | cytosol | 4.2.1.46 | gva:HMPREF0424_1177 | -
rxn38174_c: 1D-myo-inositol-3-phosphate lyase (isomerizing) | 6-O-phosphonato-alpha-D-glucopyranose → Inositol 3-phosphate | cytosol | 5.5.1.4 | gva:HMPREF0424_1276 | -
rxn28001_c: Myo-Inositol-1(Or 4)-Monophosphatase | H2O + Inositol 3-phosphate → Phosphate + L-Inositol | cytosol | 3.1.3.25 | gva:HMPREF0424_0896 | -

Genes: gva:HMPREF0424_1177, gva:HMPREF0424_1276, gva:HMPREF0424_0896